A KEGG organism pathway
Organism: Halomonas sp. 1513 (Prokaryotes > Bacteria > other Gammaproteobacteria > Halomonas)
Projected from a reference pathway through KEGG orthologs, so not all of it need apply to this organism.

[Reaction sequence 1]
(1) Sedoheptulose 7-phosphate <=> D-glycero-beta-D-manno-Heptose 7-phosphate (R05645, EC 5.3.1.28). Catalysed by D-sedoheptulose 7-phosphate isomerase: BWR19_12215.
(2) D-glycero-beta-D-manno-Heptose 7-phosphate => D-glycero-beta-D-manno-Heptose 1,7-bisphosphate. ATP + D-glycero-beta-D-manno-Heptose 7-phosphate <=> ADP + D-glycero-beta-D-manno-Heptose 1,7-bisphosphate (R05646, EC 2.7.1.167). Catalysed by D-beta-D-heptose 7-phosphate kinase / D-beta-D-heptose 1-phosphate adenosyltransferase: BWR19_00080.
(3) D-glycero-beta-D-manno-Heptose 1,7-bisphosphate => D-glycero-beta-D-manno-Heptose 1-phosphate. D-glycero-beta-D-manno-Heptose 1,7-bisphosphate + H2O <=> D-glycero-beta-D-manno-Heptose 1-phosphate + Orthophosphate (R05647, EC 3.1.3.82). Catalysed by D-glycero-D-manno-heptose 1,7-bisphosphate phosphatase: BWR19_00025.
(4) D-glycero-beta-D-manno-Heptose 1-phosphate => ADP-D-glycero-beta-D-manno-heptose. ATP + D-glycero-beta-D-manno-Heptose 1-phosphate <=> Diphosphate + ADP-D-glycero-beta-D-manno-heptose (R05644, EC 2.7.7.70). Catalysed by D-beta-D-heptose 7-phosphate kinase / D-beta-D-heptose 1-phosphate adenosyltransferase: BWR19_00080.
(5) ADP-D-glycero-beta-D-manno-heptose <=> ADP-L-glycero-beta-D-manno-heptose (R05176, EC 5.1.3.20). Catalysed by ADP-L-glycero-D-manno-heptose 6-epimerase: BWR19_00040.

[Reaction sequence 2]
(1) D-Ribulose 5-phosphate <=> D-Arabinose 5-phosphate. D-Arabinose 5-phosphate <=> D-Ribulose 5-phosphate (R01530, EC 5.3.1.13). Catalysed by arabinose-5-phosphate isomerase: BWR19_12330.
(2) D-Arabinose 5-phosphate => 3-Deoxy-D-manno-octulosonate 8-phosphate. 3-Deoxy-D-manno-octulosonate 8-phosphate + Orthophosphate <=> Phosphoenolpyruvate + D-Arabinose 5-phosphate + H2O (R03254, EC 2.5.1.55). Catalysed by 2-dehydro-3-deoxyphosphooctonate aldolase (KDO 8-P synthase): BWR19_02500.
(3) 3-Deoxy-D-manno-octulosonate 8-phosphate => 3-Deoxy-D-manno-octulosonate. 3-Deoxy-D-manno-octulosonate 8-phosphate + H2O <=> 3-Deoxy-D-manno-octulosonate + Orthophosphate (R03350, EC 3.1.3.45). Catalysed by 3-deoxy-D-manno-octulosonate 8-phosphate phosphatase (KDO 8-P phosphatase): BWR19_12335.
(4) 3-Deoxy-D-manno-octulosonate => CMP-3-deoxy-D-manno-octulosonate. CTP + 3-Deoxy-D-manno-octulosonate <=> Diphosphate + CMP-3-deoxy-D-manno-octulosonate (R03351, EC 2.7.7.38). Catalysed by 3-deoxy-manno-octulosonate cytidylyltransferase (CMP-KDO synthetase): BWR19_12035.

[Reaction sequence 3 (genes listed for only part of it)]
(1) UDP-N-acetyl-alpha-D-glucosamine => UDP-N-acetyl-2-amino-2-deoxy-D-glucuronate. UDP-N-acetyl-alpha-D-glucosamine + 2 NAD+ + H2O <=> UDP-N-acetyl-2-amino-2-deoxy-D-glucuronate + 2 NADH + 2 H+ (R00421, EC 1.1.1.136). Catalysed by UDP-N-acetyl-D-glucosamine/UDP-N-acetyl-D-galactosamine dehydrogenase: BWR19_07280.
(2) UDP-N-acetyl-2-amino-2-deoxy-D-glucuronate => UDP-2-acetamido-2-deoxy-alpha-D-ribo-hex-3-uluronate. UDP-N-acetyl-2-amino-2-deoxy-D-glucuronate + NAD+ <=> UDP-2-acetamido-2-deoxy-alpha-D-ribo-hex-3-uluronate + NADH + H+ (R10140, EC 1.1.1.335). Catalysed by UDP-N-acetyl-2-amino-2-deoxyglucuronate dehydrogenase: BWR19_11915.
(3) UDP-2-acetamido-2-deoxy-alpha-D-ribo-hex-3-uluronate => UDP-2-acetamido-3-amino-2,3-dideoxy-alpha-D-glucuronate. UDP-2-acetamido-2-deoxy-alpha-D-ribo-hex-3-uluronate + L-Glutamate <=> UDP-2-acetamido-3-amino-2,3-dideoxy-alpha-D-glucuronate + 2-Oxoglutarate (R10141, EC 2.6.1.98). Catalysed by UDP-2-acetamido-2-deoxy-ribo-hexuluronate aminotransferase: BWR19_11910.
(4) UDP-2-acetamido-3-amino-2,3-dideoxy-alpha-D-glucuronate => UDP-2,3-diacetamido-2,3-dideoxy-alpha-D-glucuronate. Reaction R10100. No gene is listed for this step.
(5) UDP-2,3-diacetamido-2,3-dideoxy-alpha-D-glucuronate => UDP-2,3-diacetamido-2,3-dideoxy-alpha-D-mannuronate. Reaction R09600. No gene is listed for this step.

[Reaction sequence 4 (genes listed for only part of it)]
(1) Sedoheptulose 7-phosphate <=> D-glycero-alpha-D-manno-Heptose 7-phosphate (R09769, EC 5.3.1.28). Catalysed by D-sedoheptulose 7-phosphate isomerase: BWR19_12215.
(2) D-glycero-alpha-D-manno-Heptose 7-phosphate => D-glycero-alpha-D-manno-Heptose 1,7-bisphosphate. Reaction R09770. No gene is listed for this step.
(3) D-glycero-alpha-D-manno-Heptose 1,7-bisphosphate => D-glycero-alpha-D-manno-Heptose 1-phosphate. D-glycero-alpha-D-manno-Heptose 1,7-bisphosphate + H2O <=> D-glycero-alpha-D-manno-Heptose 1-phosphate + Orthophosphate (R09771, EC 3.1.3.83). Catalysed by D-glycero-D-manno-heptose 1,7-bisphosphate phosphatase: BWR19_00025.
(4) D-glycero-alpha-D-manno-Heptose 1-phosphate => GDP-D-glycero-alpha-D-manno-heptose. Reaction R09772. No gene is listed for this step.

[Further reactions]
UDP-N-acetyl-alpha-D-glucosamine => UDP-2-acetamido-4-dehydro-2,6-dideoxyglucose. UDP-N-acetyl-alpha-D-glucosamine <=> UDP-2-acetamido-4-dehydro-2,6-dideoxyglucose + H2O (R10266, EC 4.2.1.135). Catalysed by UDP-N-acetylglucosamine 4,6-dehydratase: BWR19_07185, BWR19_10065.
UDP-glucose => UDP-glucuronate. UDP-glucose + H2O + 2 NAD+ <=> UDP-glucuronate + 2 NADH + 2 H+ (R00286, EC 1.1.1.22). Catalysed by UDPglucose 6-dehydrogenase: BWR19_06120, BWR19_07210, BWR19_08365, BWR19_09195.
CDP-4-dehydro-6-deoxy-D-glucose => CDP-4-dehydro-3,6-dideoxy-D-glucose. CDP-4-dehydro-3,6-dideoxy-D-glucose + NAD+ + H2O <=> CDP-4-dehydro-6-deoxy-D-glucose + NADH + H+ (R03391, EC 1.17.1.1). Catalysed by CDP-4-dehydro-6-deoxyglucose reductase, E3: BWR19_02330.
CDP-4-dehydro-6-deoxy-D-glucose => CDP-4-dehydro-3,6-dideoxy-D-glucose. CDP-4-dehydro-3,6-dideoxy-D-glucose + NADP+ + H2O <=> CDP-4-dehydro-6-deoxy-D-glucose + NADPH + H+ (R03392, EC 1.17.1.1). Catalysed by CDP-4-dehydro-6-deoxyglucose reductase, E3: BWR19_02330.
dTDP-4-dehydro-beta-L-rhamnose => dTDP-L-rhamnose. dTDP-L-rhamnose + NADP+ <=> dTDP-4-dehydro-beta-L-rhamnose + NADPH + H+ (R02777, EC 1.1.1.133). Catalysed by dTDP-4-dehydrorhamnose reductase: BWR19_17505.
UDP-N-acetyl-D-galactosamine => UDP-N-acetyl-D-galactosaminuronic acid. UDP-N-acetyl-D-galactosamine + 2 NAD+ + H2O <=> UDP-N-acetyl-D-galactosaminuronic acid + 2 NADH + 2 H+ (R06894, EC 1.1.1.-). Catalysed by UDP-N-acetyl-D-glucosamine/UDP-N-acetyl-D-galactosamine dehydrogenase: BWR19_07280.
D-Glucose 1-phosphate <=> UDP-glucose. UTP + D-Glucose 1-phosphate <=> Diphosphate + UDP-glucose (R00289, EC 2.7.7.9). Catalysed by UTP--glucose-1-phosphate uridylyltransferase: BWR19_09200.
N-Acetyl-alpha-D-glucosamine 1-phosphate => UDP-N-acetyl-alpha-D-glucosamine. UTP + N-Acetyl-alpha-D-glucosamine 1-phosphate <=> Diphosphate + UDP-N-acetyl-alpha-D-glucosamine (R00416, EC 2.7.7.23). Catalysed by bifunctional UDP-N-acetylglucosamine pyrophosphorylase / glucosamine-1-phosphate N-acetyltransferase: BWR19_18760.

Name of this pathway: O-Antigen nucleotide sugar biosynthesis - Halomonas sp. 1513
KEGG pathway halo00541
Class: Metabolism > Glycan biosynthesis and metabolism

[Modules complete in this genome]
CMP-KDO biosynthesis, ribulose-5P => CMP-KDO (M00063)
ADP-LDmanHep biosynthesis, sedoheptulose-7P => ADP-LDmanHep (M00064)
